A KEGG organism pathway
Organism: Palleronia sp. LCG004 (Prokaryotes > Bacteria > Alphaproteobacteria > Palleronia) (part 6 of 8)
Derived from the reference map by orthology, which does not show that the pathway is active here.

Further reactions:
* Glyoxylate <=> Glycolate. Glycolate + NADP+ <=> Glyoxylate + NADPH + H+ (R00465, EC 1.1.1.79). Catalysed by glyoxylate/hydroxypyruvate reductase: RVY76_00205, RVY76_16440.
* (4R)-4-Hydroxy-2-oxoglutarate <=> L-erythro-4-Hydroxyglutamate. L-erythro-4-Hydroxyglutamate + 2-Oxoglutarate <=> (4R)-4-Hydroxy-2-oxoglutarate + L-Glutamate (R05052, EC 2.6.1.1). Catalysed by aspartate aminotransferase: RVY76_06145.
* L-erythro-4-Hydroxyglutamate <=> L-1-Pyrroline-3-hydroxy-5-carboxylate. L-1-Pyrroline-3-hydroxy-5-carboxylate + NAD+ + 2 H2O <=> L-erythro-4-Hydroxyglutamate + NADH + H+ (R04444, EC 1.2.1.88). Catalysed by RHH-type transcriptional regulator, proline utilization regulon repressor / proline dehydrogenase / delta 1-pyrroline-5-carboxylate dehydrogenase: putA.
* L-erythro-4-Hydroxyglutamate <=> L-1-Pyrroline-3-hydroxy-5-carboxylate. L-1-Pyrroline-3-hydroxy-5-carboxylate + NADP+ + 2 H2O <=> L-erythro-4-Hydroxyglutamate + NADPH + H+ (R04445, EC 1.2.1.88). Catalysed by RHH-type transcriptional regulator, proline utilization regulon repressor / proline dehydrogenase / delta 1-pyrroline-5-carboxylate dehydrogenase: putA.
* L-erythro-4-Hydroxyglutamate <=> L-4-Hydroxyglutamate semialdehyde. L-erythro-4-Hydroxyglutamate + NADH + H+ <=> L-4-Hydroxyglutamate semialdehyde + NAD+ + H2O (R05051, EC 1.2.1.88). Catalysed by RHH-type transcriptional regulator, proline utilization regulon repressor / proline dehydrogenase / delta 1-pyrroline-5-carboxylate dehydrogenase: putA.
* (4R)-4-Hydroxy-2-oxoglutarate <=> L-erythro-4-Hydroxyglutamate. D-Aspartate + (4R)-4-Hydroxy-2-oxoglutarate <=> Oxaloacetate + L-erythro-4-Hydroxyglutamate (R05053, EC 2.6.1.21). Catalysed by D-alanine transaminase: RVY76_01425.
* Glyoxylate <=> Glycolate. Glycolate + Acceptor <=> Glyoxylate + Reduced acceptor (R00476, EC 1.1.99.14). Catalysed by glycolate dehydrogenase FAD-linked subunit: RVY76_04765; glycolate dehydrogenase FAD-binding subunit: glcE; glycolate dehydrogenase iron-sulfur subunit: glcF.
* L-Serine + Glyoxylate <=> Glycine + Hydroxypyruvate. L-Serine + Pyruvate <=> Hydroxypyruvate + L-Alanine (R00585, EC 2.6.1.51). Catalysed by alanine-glyoxylate transaminase / serine-glyoxylate transaminase / serine-pyruvate transaminase: RVY76_08760.
* Hydroxypyruvate <=> 2-Hydroxy-3-oxopropanoate (R01394, EC 5.3.1.22). Catalysed by hydroxypyruvate isomerase: RVY76_16825.
* Glycine <=> L-2-Amino-3-oxobutanoic acid. Acetyl-CoA + Glycine <=> CoA + L-2-Amino-3-oxobutanoic acid (R00371, EC 2.3.1.29). Catalysed by glycine C-acetyltransferase: RVY76_03270.
* Glycine <=> L-Threonine. L-Threonine <=> Glycine + Acetaldehyde (R00751, EC 4.1.2.48). Catalysed by threonine aldolase: RVY76_01250.
* L-Threonine <=> L-2-Amino-3-oxobutanoic acid. L-Threonine + NAD+ <=> L-2-Amino-3-oxobutanoic acid + NADH + H+ (R01465, EC 1.1.1.103). Catalysed by threonine 3-dehydrogenase: tdh (RVY76_03275).
* Pyruvate <=> (S)-Lactate. (S)-Lactate + 2 Ferricytochrome c <=> Pyruvate + 2 Ferrocytochrome c + 2 H+ (R00196, EC 1.1.2.3). Catalysed by L-lactate dehydrogenase (cytochrome): RVY76_06230, RVY76_09770.
* Acetate <=> Acetyl adenylate. ATP + Acetate <=> Diphosphate + Acetyl adenylate (R00316, EC 6.2.1.1). Catalysed by acetyl-CoA synthetase: RVY76_05600, acs.
* Acetyl adenylate <=> Acetyl-CoA. Acetyl adenylate + CoA <=> AMP + Acetyl-CoA (R00236, EC 6.2.1.1). Catalysed by acetyl-CoA synthetase: RVY76_05600, acs.
* Acetaldehyde <=> Acetate. Acetaldehyde + NAD+ + H2O <=> Acetate + NADH + H+ (R00710, EC 1.2.1.3). Catalysed by aldehyde dehydrogenase (NAD+): RVY76_09950, RVY76_15920, RVY76_16355, RVY76_16385.
* alpha-D-Ribose 1,2-cyclic phosphate 5-phosphate <=> D-Ribose 1,5-bisphosphate. alpha-D-Ribose 1,2-cyclic phosphate 5-phosphate + H2O <=> D-Ribose 1,5-bisphosphate (R10205, EC 3.1.4.55). Catalysed by phosphoribosyl 1,2-cyclic phosphate phosphodiesterase: RVY76_11180.
* (R)-Lactate <=> Methylglyoxal. (R)-Lactate <=> Methylglyoxal + H2O (R09796, EC 4.2.1.130). Catalysed by D-lactate dehydratase / protein deglycase: hchA (RVY76_06720).
* Acetyl phosphate <=> Acetate. Acetyl phosphate + H2O <=> Acetate + Orthophosphate (R00317, EC 3.6.1.7). Catalysed by acylphosphatase: RVY76_03930.
* Pyruvate <=> Acetyl-CoA. Pyruvate + CoA + NAD+ <=> Acetyl-CoA + CO2 + NADH + H+ (R00209, EC 1.2.1.104). Catalysed by pyruvate dehydrogenase E1 component: aceE (RVY76_05650), mdeB (RVY76_15610); dihydrolipoyl dehydrogenase: lpdA; pyruvate dehydrogenase E2 component (dihydrolipoyllysine-residue acetyltransferase): RVY76_05645.
* Pyruvate <=> L-Cysteine. L-Cysteine + H2O <=> Hydrogen sulfide + Pyruvate + Ammonia (R00782, EC 4.4.1.13, 4.4.1.28). Catalysed by cysteine-S-conjugate beta-lyase: RVY76_12100; L-cysteine desulfidase: RVY76_17580.
* L-Cystine <=> Thiocysteine. L-Cystine + H2O <=> Pyruvate + Ammonia + Thiocysteine (R02408, EC 4.4.1.13). Catalysed by cysteine-S-conjugate beta-lyase: RVY76_12100.
* L-Cysteate <=> 3-Sulfopyruvate. L-Cysteate + 2-Oxoglutarate <=> 3-Sulfopyruvate + L-Glutamate (R02433, EC 2.6.1.1). Catalysed by aspartate aminotransferase: RVY76_06145.
* Pyruvate <=> D-Alanine. D-Alanine + 2-Oxoglutarate <=> Pyruvate + D-Glutamate (R01148, EC 2.6.1.21). Catalysed by D-alanine transaminase: RVY76_01425.
* D-Alanine <=> D-Alanyl-D-alanine. ATP + 2 D-Alanine <=> ADP + Orthophosphate + D-Alanyl-D-alanine (R01150, EC 6.3.2.4). Catalysed by D-alanine-D-alanine ligase: RVY76_09690.
* Pyruvate <=> D-Alanine. D-Amino acid + Pyruvate <=> 2-Oxo acid + D-Alanine (R01344, EC 2.6.1.21). Catalysed by D-alanine transaminase: RVY76_01425.
* Pyruvate <=> Mercaptopyruvate. Mercaptopyruvate + Thioredoxin <=> Hydrogen sulfide + Pyruvate + Thioredoxin disulfide (R03105, EC 2.8.1.2). Catalysed by thiosulfate/3-mercaptopyruvate sulfurtransferase: sseA (RVY76_13455), RVY76_15740.
* 3-Sulfinylpyruvate <=> 3-Sulfino-L-alanine. 3-Sulfino-L-alanine + 2-Oxoglutarate <=> 3-Sulfinylpyruvate + L-Glutamate (R02619, EC 2.6.1.1). Catalysed by aspartate aminotransferase: RVY76_06145.
* L-Cysteine + [Enzyme]-cysteine <=> [Enzyme]-S-sulfanylcysteine. [Enzyme]-cysteine + L-Cysteine <=> [Enzyme]-S-sulfanylcysteine + L-Alanine (R07460, EC 2.8.1.7). Catalysed by cysteine desulfurase: RVY76_04425.
* Taurine <=> Sulfoacetaldehyde. Taurine + Pyruvate <=> Sulfoacetaldehyde + L-Alanine (R05652, EC 2.6.1.77). Catalysed by taurine-pyruvate aminotransferase: RVY76_10765.
* Mercaptopyruvate <=> L-Cysteine. L-Cysteine + 2-Oxoglutarate <=> Mercaptopyruvate + Glutamate (R00896, EC 2.6.1.1). Catalysed by aspartate aminotransferase: RVY76_06145.
* Phosphoenolpyruvate <=> Pyruvate. Nucleoside triphosphate + Pyruvate <=> NDP + Phosphoenolpyruvate (R02320, EC 2.7.1.40). Catalysed by pyruvate kinase: pyk.
* Glyoxylate <=> Glycolate. Glycolate + NAD+ <=> Glyoxylate + NADH + H+ (R00717, EC 1.1.1.26). Catalysed by glyoxylate reductase: RVY76_01330.
* 2-Oxoglutarate <=> Succinyl-CoA. 2-Oxoglutarate + CoA + NAD+ <=> Succinyl-CoA + CO2 + NADH + H+ (R08549, EC 1.2.1.105). Catalysed by 2-oxoglutarate dehydrogenase E1 component: RVY76_03620; dihydrolipoyl dehydrogenase: lpdA; 2-oxoglutarate dehydrogenase E2 component (dihydrolipoamide succinyltransferase): odhB.
* D-Glutamate <=> D-Glutamine. D-Glutamine + H2O <=> D-Glutamate + Ammonia (R01579, EC 3.5.1.2). Catalysed by phosphoribosylformylglycinamidine synthase subunit PurQ / glutaminase: purQ.
* (3S)-Citramalyl-CoA <=> (S)-2-Methylmalate. Succinyl-CoA + (S)-2-Methylmalate <=> Succinate + (3S)-Citramalyl-CoA (R03154, EC 2.8.3.22). Catalysed by itaconate CoA-transferase: RVY76_16340.
* Long-chain acyl-[acyl-carrier protein] <=> 5'-Methylthioadenosine. Acyl-[acyl-carrier protein] + S-Adenosyl-L-methionine <=> Acyl-carrier protein + 5'-Methylthioadenosine + N-Acyl-L-homoserine lactone (R08940, EC 2.3.1.184). Catalysed by acyl homoserine lactone synthase: RVY76_03750.
* 4-Hydroxybutanoic acid <=> Succinate semialdehyde. 4-Hydroxybutanoic acid + NAD+ <=> Succinate semialdehyde + NADH + H+ (R01644, EC 1.1.1.61). Catalysed by 4-hydroxybutyrate dehydrogenase: RVY76_00960.
* 2-Methylpropanoyl-CoA <=> 2-Methylprop-2-enoyl-CoA. 2-Methylpropanoyl-CoA + Acceptor <=> 2-Methylprop-2-enoyl-CoA + Reduced acceptor (R02661, EC 1.3.8.7). Catalysed by acyl-CoA dehydrogenase: RVY76_11415, RVY76_15150, RVY76_16335, RVY76_17725.
* 2-Methylprop-2-enoyl-CoA <=> (S)-3-Hydroxyisobutyryl-CoA. 2-Methylprop-2-enoyl-CoA + H2O <=> (S)-3-Hydroxyisobutyryl-CoA (R04224, EC 4.2.1.17). Catalysed by 3-hydroxyacyl-CoA dehydrogenase / enoyl-CoA hydratase / 3-hydroxybutyryl-CoA epimerase: RVY76_02050.
* (S)-3-Hydroxyisobutyrate <=> (S)-Methylmalonate semialdehyde. (S)-3-Hydroxyisobutyrate + NAD+ <=> (S)-Methylmalonate semialdehyde + NADH + H+ (R05066, EC 1.1.1.31). Catalysed by 3-hydroxyisobutyrate dehydrogenase: mmsB (RVY76_09175).
* (S)-Methylmalonate semialdehyde <=> Propanoyl-CoA. (S)-Methylmalonate semialdehyde + CoA + NAD+ <=> Propanoyl-CoA + CO2 + NADH + H+ (R00935, EC 1.2.1.27). Catalysed by malonate-semialdehyde dehydrogenase (acetylating) / methylmalonate-semialdehyde dehydrogenase: RVY76_09150.
* (S)-Methylmalonate semialdehyde <=> Methylmalonate. (S)-Methylmalonate semialdehyde + NAD+ + H2O <=> Methylmalonate + NADH + H+ (R03869, EC 1.2.1.3). Catalysed by aldehyde dehydrogenase (NAD+): RVY76_09950, RVY76_15920, RVY76_16355, RVY76_16385.
* Phenylpyruvate <=> 2-Hydroxyphenylacetate. Phenylpyruvate + Oxygen <=> 2-Hydroxyphenylacetate + CO2 (R01372, EC 1.13.11.27). Catalysed by 4-hydroxyphenylpyruvate dioxygenase: hppD.
* D-Phenylalanine <=> Phenylpyruvate. D-Phenylalanine + 2-Oxoglutarate <=> Phenylpyruvate + D-Glutamate (R01582, EC 2.6.1.21). Catalysed by D-alanine transaminase: RVY76_01425.
* 2-Phenylacetamide <=> Phenylacetic acid. 2-Phenylacetamide + H2O <=> Phenylacetic acid + Ammonia (R02540, EC 3.5.1.4). Catalysed by amidase: RVY76_15730.
* 3-Fumarylpyruvate <=> Fumarate + Pyruvate. 3-Fumarylpyruvate + H2O <=> Fumarate + Pyruvate (R01085, EC 3.7.1.20). Catalysed by fumarylpyruvate hydrolase: RVY76_05075.
* L-Phenylalanine <=> 2-Phenylacetamide. L-Phenylalanine + Oxygen <=> 2-Phenylacetamide + CO2 (R00698, EC 1.11.1.21). Catalysed by catalase-peroxidase: katG (RVY76_00675), katG (RVY76_15760).
* Mandelonitrile <=> Prunasin. Prunasin + H2O <=> Mandelonitrile + D-Glucose (R02558, EC 3.2.1.21). Catalysed by beta-glucosidase: RVY76_05590.
* Prunasin <=> Amygdalin. Prunasin + D-Glucose <=> Amygdalin + H2O (R02985, EC 3.2.1.21). Catalysed by beta-glucosidase: RVY76_05590.
* Quercetin <=> Isoquercitrin. Isoquercitrin + H2O <=> Quercetin + beta-D-Glucose (R13065, EC 3.2.1.21). Catalysed by beta-glucosidase: RVY76_05590.
* Ferulate <=> Feruloyl-CoA. Ferulate + CoA + ATP <=> Feruloyl-CoA + Products of ATP breakdown (R05744, EC 6.2.1.34). Catalysed by trans-feruloyl-CoA synthase: RVY76_01165.
* 4-Coumaryl alcohol <=> p-Hydroxyphenyl lignin (R04007, EC 1.11.1.21). Catalysed by catalase-peroxidase: katG.
* Coniferyl alcohol <=> Guaiacyl lignin (R02596, EC 1.11.1.21). Catalysed by catalase-peroxidase: katG.
* Sinapyl alcohol <=> Syringyl lignin (R03919, EC 1.11.1.21). Catalysed by catalase-peroxidase: katG.
* Itaconate <=> Itaconyl-CoA. ATP + Itaconate + CoA <=> ADP + Orthophosphate + Itaconyl-CoA (R02404, EC 6.2.1.5). Catalysed by succinyl-CoA synthetase alpha subunit: sucD; succinyl-CoA synthetase beta subunit: sucC.
* Itaconate <=> Itaconyl-CoA. Succinyl-CoA + Itaconate <=> Succinate + Itaconyl-CoA (R02407, EC 2.8.3.-). Catalysed by itaconate CoA-transferase: RVY76_16340.
* 2-Deoxy-5-keto-D-gluconic acid 6-phosphate <=> 2-Deoxy-5-keto-D-gluconic acid. 2-Deoxy-5-keto-D-gluconic acid + ATP <=> 2-Deoxy-5-keto-D-gluconic acid 6-phosphate + ADP (R05661, EC 2.7.1.92). Catalysed by 5-dehydro-2-deoxygluconokinase: iolC (RVY76_12670).
* D-Ribulose 5-phosphate <=> D-Ribulose. ATP + D-Ribulose <=> ADP + D-Ribulose 5-phosphate (R01526, EC 2.7.1.16). Catalysed by L-ribulokinase: RVY76_16555.
* GTP <=> GMP. GTP + H2O <=> GMP + Diphosphate (R00426, EC 3.6.1.9). Catalysed by nucleoside triphosphate diphosphatase: mazG.
* GTP <=> Guanosine 3'-diphosphate 5'-triphosphate. ATP + GTP <=> AMP + Guanosine 3'-diphosphate 5'-triphosphate (R00429, EC 2.7.6.5). Catalysed by GTP diphosphokinase / guanosine-3',5'-bis(diphosphate) 3'-diphosphatase: RVY76_12045.
* Guanosine 3'-diphosphate 5'-triphosphate <=> Guanosine 3',5'-bis(diphosphate). Guanosine 3'-diphosphate 5'-triphosphate + H2O <=> Guanosine 3',5'-bis(diphosphate) + Orthophosphate (R03409, EC 3.6.1.11, 3.6.1.40). Catalysed by exopolyphosphatase / guanosine-5'-triphosphate,3'-diphosphate pyrophosphatase: RVY76_01870, RVY76_09835.
* Guanosine 3',5'-bis(diphosphate) <=> GDP. Guanosine 3',5'-bis(diphosphate) + H2O <=> GDP + Diphosphate (R00336, EC 3.1.7.2). Catalysed by GTP diphosphokinase / guanosine-3',5'-bis(diphosphate) 3'-diphosphatase: RVY76_12045.
* GDP <=> GTP. GTP + Pyruvate <=> GDP + Phosphoenolpyruvate (R00430, EC 2.7.1.40). Catalysed by pyruvate kinase: pyk.
* Guanine <=> GMP. GMP + Diphosphate <=> Guanine + 5-Phospho-alpha-D-ribose 1-diphosphate (R01229, EC 2.4.2.22, 2.4.2.8). Catalysed by hypoxanthine phosphoribosyltransferase: hpt (RVY76_03085); xanthine phosphoribosyltransferase: gpt (RVY76_09290).
* Xanthine <=> Xanthosine 5'-phosphate. Xanthosine 5'-phosphate + Diphosphate <=> Xanthine + 5-Phospho-alpha-D-ribose 1-diphosphate (R02142, EC 2.4.2.22, 2.4.2.8). Catalysed by hypoxanthine phosphoribosyltransferase: hpt; xanthine phosphoribosyltransferase: gpt.
* Xanthosine 5'-phosphate <=> Xanthosine. Xanthosine 5'-phosphate + H2O <=> Xanthosine + Orthophosphate (R02719, EC 3.1.3.5). Catalysed by 5'/3'-nucleotidase: surE; 5'-nucleotidase / UDP-sugar diphosphatase: RVY76_02110.
* Xanthosine <=> Xanthine. Xanthosine + Orthophosphate <=> Xanthine + alpha-D-Ribose 1-phosphate (R02297, EC 2.4.2.1). Catalysed by purine-nucleoside phosphorylase: RVY76_03760.
* dGTP <=> dGMP. dGTP + H2O <=> dGMP + Diphosphate (R01855, EC 3.6.1.-). Catalysed by XTP/dITP diphosphohydrolase: rdgB (RVY76_13040).
* dGTP <=> Deoxyguanosine. dGTP + H2O <=> Deoxyguanosine + Triphosphate (R01856, EC 3.1.5.1). Catalysed by dGTPase: RVY76_05000.
* Deoxyguanosine <=> dGMP. dGMP + H2O <=> Deoxyguanosine + Orthophosphate (R01968, EC 3.1.3.5, 3.1.3.89). Catalysed by 5'/3'-nucleotidase: surE; 5'-nucleotidase: RVY76_12885; 5'-nucleotidase / UDP-sugar diphosphatase: RVY76_02110.
* Deoxyguanosine <=> Guanine. Deoxyguanosine + Orthophosphate <=> Guanine + 2-Deoxy-D-ribose 1-phosphate (R01969, EC 2.4.2.1). Catalysed by purine-nucleoside phosphorylase: RVY76_03760.
* Dihydrofolate <=> Folate. Dihydrofolate + NAD+ <=> Folate + NADH + H+ (R02235, EC 1.5.1.3). Catalysed by dihydrofolate reductase: RVY76_10655.
* Folate <=> Tetrahydrofolate. Tetrahydrofolate + 2 NAD+ <=> Folate + 2 NADH + 2 H+ (R00937, EC 1.5.1.3). Catalysed by dihydrofolate reductase: RVY76_10655.
* Tetrahydrofolate <=> 10-Formyltetrahydrofolate. 10-Formyltetrahydrofolate + H2O <=> Formate + Tetrahydrofolate (R00944, EC 3.5.1.10). Catalysed by formyltetrahydrofolate deformylase: purU (RVY76_09980).
* Folinic acid <=> 5,10-Methenyltetrahydrofolate. ATP + Folinic acid + H+ <=> ADP + Orthophosphate + 5,10-Methenyltetrahydrofolate (R02301, EC 6.3.3.2). Catalysed by 5-formyltetrahydrofolate cyclo-ligase: RVY76_12245.
* Tetrahydrofolate <=> 10-Formyltetrahydrofolate. L-Methionyl-tRNA + 10-Formyltetrahydrofolate <=> Tetrahydrofolate + N-Formylmethionyl-tRNA (R03940, EC 2.1.2.9). Catalysed by methionyl-tRNA formyltransferase: fmt (RVY76_12080).
* Tetrahydrofolate <=> 5,10-Methenyltetrahydrofolate. 5'-Phosphoribosylglycinamide + 5,10-Methenyltetrahydrofolate + H2O <=> 5'-Phosphoribosyl-N-formylglycinamide + Tetrahydrofolate (R04326, EC 2.1.2.2). Catalysed by phosphoribosylglycinamide formyltransferase 1: purN.
* Folate <=> Tetrahydrofolate. Tetrahydrofolate + 2 NADP+ <=> Folate + 2 NADPH + 2 H+ (R00940, EC 1.5.1.3). Catalysed by dihydrofolate reductase: RVY76_10655.
* Dihydrofolate <=> Folate. Dihydrofolate + NADP+ <=> Folate + NADPH + H+ (R02236, EC 1.5.1.3). Catalysed by dihydrofolate reductase: RVY76_10655.
* L-Methionine <=> Methanethiol. O-Acetyl-L-homoserine + Methanethiol <=> L-Methionine + Acetate (R00651, EC 2.5.1.49). Catalysed by O-acetylhomoserine (thiol)-lyase: RVY76_05725.
* Thiosulfate <=> Sulfite. Thiosulfate + Cyanide ion <=> Sulfite + Thiocyanate (R01931, EC 2.8.1.1). Catalysed by thiosulfate/3-mercaptopyruvate sulfurtransferase: sseA, RVY76_15740.
* AMP <=> Adenine. AMP + H2O <=> Adenine + D-Ribose 5-phosphate (R00182, EC 3.2.2.4). Catalysed by AMP nucleosidase: RVY76_10110.
* Adenosine <=> Adenine. Adenosine + Orthophosphate <=> Adenine + alpha-D-Ribose 1-phosphate (R01561, EC 2.4.2.1). Catalysed by purine-nucleoside phosphorylase: RVY76_03760; purine-nucleoside/S-methyl-5'-thioadenosine phosphorylase / adenosine deaminase: pgeF.
* AMP <=> Adenine. AMP + Diphosphate <=> Adenine + 5-Phospho-alpha-D-ribose 1-diphosphate (R00190, EC 2.4.2.7). Catalysed by adenine phosphoribosyltransferase: RVY76_06070.
* ATP <=> AMP. ATP + H2O <=> AMP + Diphosphate (R00087, EC 3.6.1.9). Catalysed by nucleoside triphosphate diphosphatase: mazG.
* dATP <=> dADP. dATP + Pyruvate <=> dADP + Phosphoenolpyruvate (R01138, EC 2.7.1.40). Catalysed by pyruvate kinase: pyk.
* dADP <=> dAMP. ATP + dAMP <=> ADP + dADP (R01547, EC 2.7.4.3). Catalysed by adenylate kinase: RVY76_01630.
* dAMP <=> Deoxyadenosine. dAMP + H2O <=> Deoxyadenosine + Orthophosphate (R02088, EC 3.1.3.5, 3.1.3.89). Catalysed by 5'/3'-nucleotidase: surE; 5'-nucleotidase: RVY76_12885; 5'-nucleotidase / UDP-sugar diphosphatase: RVY76_02110.
* Deoxyadenosine <=> Deoxyinosine. Deoxyadenosine + H2O <=> Deoxyinosine + Ammonia (R02556, EC 3.5.4.4). Catalysed by adenosine deaminase: RVY76_02035.
* Deoxyadenosine <=> Adenine. Deoxyadenosine + Orthophosphate <=> Adenine + 2-Deoxy-D-ribose 1-phosphate (R02557, EC 2.4.2.1). Catalysed by purine-nucleoside phosphorylase: RVY76_03760.
* Sulfite <=> Sulfate. Sulfite + Oxygen + H2O <=> Sulfate + Hydrogen peroxide (R00533, EC 1.8.3.1). Catalysed by sulfite oxidase: RVY76_10665.
* Cob(I)yrinate a,c diamide <=> Adenosyl cobyrinate a,c diamide. Cob(I)yrinate a,c diamide + ATP <=> Adenosyl cobyrinate a,c diamide + Triphosphate (R05220, EC 2.5.1.17). Catalysed by cob(I)alamin adenosyltransferase: RVY76_02365.
* Phytyl diphosphate <=> Geranylgeranyl diphosphate. Geranylgeranyl diphosphate + 3 H+ + 3 NADPH <=> Phytyl diphosphate + 3 NADP+ (R02063, EC 1.3.1.83). Catalysed by geranylgeranyl diphosphate/geranylgeranyl-bacteriochlorophyllide a reductase: RVY76_14000.
* 1-(5'-Phosphoribosyl)-5-amino-4-imidazolecarboxamide <=> 5-Amino-4-imidazolecarboxyamide. 1-(5'-Phosphoribosyl)-5-amino-4-imidazolecarboxamide + Diphosphate <=> 5-Amino-4-imidazolecarboxyamide + 5-Phospho-alpha-D-ribose 1-diphosphate (R04378, EC 2.4.2.7). Catalysed by adenine phosphoribosyltransferase: RVY76_06070.
* Hypoxanthine <=> Adenine. Adenine + H2O <=> Hypoxanthine + Ammonia (R01244, EC 3.5.4.2). Catalysed by adenine deaminase: ade (RVY76_11425), RVY76_16495.
* Hypoxanthine <=> Deoxyinosine. Deoxyinosine + Orthophosphate <=> Hypoxanthine + 2-Deoxy-D-ribose 1-phosphate (R02748, EC 2.4.2.1). Catalysed by purine-nucleoside phosphorylase: RVY76_03760.
* IMP <=> Hypoxanthine. IMP + Diphosphate <=> Hypoxanthine + 5-Phospho-alpha-D-ribose 1-diphosphate (R01132, EC 2.4.2.8). Catalysed by hypoxanthine phosphoribosyltransferase: hpt.
* all-trans-Neurosporene <=> Chloroxanthin. all-trans-Neurosporene + H2O <=> Chloroxanthin (R07532, EC 4.2.1.131). Catalysed by carotenoid 1,2-hydratase: RVY76_13915.
* Chloroxanthin <=> 3,4-Dihydrospheroidene. Chloroxanthin + S-Adenosyl-L-methionine <=> 3,4-Dihydrospheroidene + S-Adenosyl-L-homocysteine (R07533, EC 2.1.1.210). Catalysed by demethylspheroidene O-methyltransferase: RVY76_13930.
* Chloroxanthin <=> Demethylspheroidene (R07534, EC 1.3.99.27). Catalysed by 1-hydroxycarotenoid 3,4-desaturase: crtI.
* Demethylspheroidene <=> Spheroidene. Demethylspheroidene + S-Adenosyl-L-methionine <=> Spheroidene + S-Adenosyl-L-homocysteine (R07535, EC 2.1.1.210). Catalysed by demethylspheroidene O-methyltransferase: RVY76_13930.
* Spheroidene <=> Hydroxyspheroidene. Spheroidene + H2O <=> Hydroxyspheroidene (R07536, EC 4.2.1.131). Catalysed by carotenoid 1,2-hydratase: RVY76_13915.
* Hydroxyspheroidene <=> Hydroxyspheroidenone. Hydroxyspheroidene + 2 Oxygen + 4 Reduced ferredoxin + 4 H+ <=> Hydroxyspheroidenone + 3 H2O + 4 Oxidized ferredoxin (R07538, EC 1.14.15.9). Catalysed by spheroidene monooxygenase: RVY76_00640.
* Spheroidene <=> Spheroidenone. Spheroidene + 2 Oxygen + 4 Reduced ferredoxin + 4 H+ <=> Spheroidenone + 3 H2O + 4 Oxidized ferredoxin (R07537, EC 1.14.15.9). Catalysed by spheroidene monooxygenase: RVY76_00640.
* Spheroidenone <=> Hydroxyspheroidenone. Spheroidenone + H2O <=> Hydroxyspheroidenone (R07539, EC 4.2.1.131). Catalysed by carotenoid 1,2-hydratase: RVY76_13915.
* Dimethylallyl diphosphate <=> tRNA containing 6-isopentenyladenosine. Dimethylallyl diphosphate + tRNA adenine <=> Diphosphate + tRNA containing 6-isopentenyladenosine (R01122, EC 2.5.1.75). Catalysed by tRNA dimethylallyltransferase: miaA (RVY76_04255).
* alpha-D-Glucose <=> D-Fructose (R00878, EC 5.3.1.5). Catalysed by xylose isomerase: xylA (RVY76_14515).
* D-Fructose <=> D-Fructose 6-phosphate. ATP + D-Fructose <=> ADP + D-Fructose 6-phosphate (R00760, EC 2.7.1.4). Catalysed by fructokinase: RVY76_01065.
* D-Fructose 1-phosphate <=> Glycerone phosphate. D-Fructose 1-phosphate <=> Glycerone phosphate + D-Glyceraldehyde (R02568, EC 4.1.2.13). Catalysed by fructose-bisphosphate aldolase, class I: RVY76_09325, RVY76_16580.
* D-Mannose <=> D-Mannose 6-phosphate. Protein N(pi)-phospho-L-histidine + D-Mannose <=> Protein histidine + D-Mannose 6-phosphate (R02630, EC 2.7.1.191). Catalysed by mannose PTS system EIIA component: RVY76_02335.
* alpha-D-Glucose <=> beta-D-Glucose (R01602, EC 5.1.3.3). Catalysed by aldose 1-epimerase: RVY76_10785.
* beta-D-Glucose <=> beta-D-Glucose 6-phosphate. ATP + beta-D-Glucose <=> ADP + beta-D-Glucose 6-phosphate (R01600, EC 2.7.1.2). Catalysed by glucokinase: RVY76_05595.
* alpha-D-Glucose <=> Dextrin. Dextrin + H2O <=> D-Glucose + Dextrin (R01791, EC 3.2.1.10). Catalysed by oligo-1,6-glucosidase: RVY76_01340.
* CTP <=> CMP. CTP + H2O <=> CMP + Diphosphate (R00515, EC 3.6.1.9, 3.6.1.-). Catalysed by nucleoside triphosphate diphosphatase: mazG; nucleoside triphosphate pyrophosphatase: RVY76_03340.
* CMP <=> Cytidine. CMP + H2O <=> Cytidine + Orthophosphate (R00511, EC 3.1.3.5). Catalysed by 5'/3'-nucleotidase: surE; 5'-nucleotidase / UDP-sugar diphosphatase: RVY76_02110.
* Cytidine <=> Uridine. Cytidine + H2O <=> Uridine + Ammonia (R01878, EC 3.5.4.5). Catalysed by cytidine deaminase: RVY76_02020.
* Uracil <=> Cytosine. Cytosine + H2O <=> Uracil + Ammonia (R00974, EC 3.5.4.1). Catalysed by cytosine/creatinine deaminase: RVY76_17670; cytosine/creatinine deaminase: RVY76_18110.
* Uracil <=> Pseudouridine 5'-phosphate. Uracil + D-Ribose 5-phosphate <=> Pseudouridine 5'-phosphate + H2O (R01055, EC 4.2.1.70). Catalysed by pseudouridylate synthase: RVY76_05455.
* CDP <=> CMP. ATP + CMP <=> ADP + CDP (R00512, EC 2.7.4.25). Catalysed by CMP/dCMP kinase: RVY76_06295.
* dCTP <=> dUTP. dCTP + H2O <=> dUTP + Ammonia (R02325, EC 3.5.4.13). Catalysed by dCTP deaminase: RVY76_05040.
* dUDP <=> dUMP. ATP + dUMP <=> ADP + dUDP (R02098, EC 2.7.4.9). Catalysed by dTMP kinase: tmk.
* (S)-5-Amino-3-oxohexanoic acid <=> L-3-Aminobutyryl-CoA. (S)-5-Amino-3-oxohexanoic acid + Acetyl-CoA <=> L-3-Aminobutyryl-CoA + Acetoacetate (R10564, EC 2.3.1.247). Catalysed by 3-keto-5-aminohexanoate cleavage enzyme: RVY76_14785.
* D-Lysine <=> 6-Amino-2-oxohexanoate. D-Lysine + 2-Oxo acid <=> 6-Amino-2-oxohexanoate + D-Amino acid (R02851, EC 2.6.1.21). Catalysed by D-alanine transaminase: RVY76_01425.
* L-Serine <=> Dehydroalanine. L-Serine <=> Dehydroalanine + H2O (R00590, EC 4.3.1.17). Catalysed by L-serine dehydratase: RVY76_02560.
* L-Serine <=> 5,10-Methylenetetrahydromethanopterin. L-Serine + 5,6,7,8-Tetrahydromethanopterin <=> 5,10-Methylenetetrahydromethanopterin + Glycine + H2O (R09099, EC 2.1.2.1). Catalysed by glycine hydroxymethyltransferase: glyA.
* D-Glycerate <=> 2-Hydroxy-3-oxopropanoate. D-Glycerate + NAD+ <=> 2-Hydroxy-3-oxopropanoate + NADH + H+ (R01745, EC 1.1.1.60). Catalysed by 2-hydroxy-3-oxopropionate reductase: RVY76_17800.
* D-Glycerate <=> 2-Hydroxy-3-oxopropanoate. D-Glycerate + NADP+ <=> 2-Hydroxy-3-oxopropanoate + NADPH + H+ (R01747, EC 1.1.1.60). Catalysed by 2-hydroxy-3-oxopropionate reductase: RVY76_17800.
* N-Acetyl-D-glucosamine <=> N-Acetyl-alpha-D-glucosamine 1-phosphate. N-Acetyl-D-glucosamine + ATP <=> N-Acetyl-alpha-D-glucosamine 1-phosphate + ADP (R08968, EC 2.7.1.162, 2.7.1.-). Catalysed by N-acetylmuramate 1-kinase: RVY76_12915.
* Chitobiose <=> N-Acetyl-D-glucosamine. Chitobiose + H2O <=> 2 N-Acetyl-D-glucosamine (R00022, EC 3.2.1.52). Catalysed by beta-N-acetylhexosaminidase: RVY76_05025.
* Uroporphyrinogen I <=> Coproporphyrinogen I. Uroporphyrinogen I <=> Coproporphyrinogen I + 4 CO2 (R04972, EC 4.1.1.37). Catalysed by uroporphyrinogen decarboxylase: hemE.
* Protoporphyrin <=> Magnesium protoporphyrin. ATP + Protoporphyrin + Magnesium cation + H2O <=> ADP + Orthophosphate + Magnesium protoporphyrin + 2 H+ (R03877, EC 6.6.1.1). Catalysed by magnesium chelatase subunit H: RVY76_14210; magnesium chelatase subunit D: RVY76_00630; magnesium chelatase subunit I: bchI (RVY76_00635).
* Magnesium protoporphyrin <=> Magnesium protoporphyrin monomethyl ester. S-Adenosyl-L-methionine + Magnesium protoporphyrin <=> S-Adenosyl-L-homocysteine + Magnesium protoporphyrin monomethyl ester (R04237, EC 2.1.1.11). Catalysed by magnesium-protoporphyrin O-methyltransferase: bchM (RVY76_14220).
* Links NADPH + Magnesium protoporphyrin monomethyl ester and NADP+ + Divinylprotochlorophyllide. Magnesium protoporphyrin monomethyl ester + 3 NADPH + 3 H+ + 3 Oxygen <=> Divinylprotochlorophyllide + 3 NADP+ + 5 H2O (R10068, EC 1.14.13.81). Catalysed by magnesium-protoporphyrin IX monomethyl ester (oxidative) cyclase: acsF (RVY76_14250).
* Chlorophyllide <=> Chlorophyll a. Chlorophyllide + Phytyl diphosphate <=> Chlorophyll a + Diphosphate (R06284, EC 2.5.1.62). Catalysed by chlorophyll/bacteriochlorophyll a synthase: chlG (RVY76_14010).
* Protochlorophyllide <=> Chlorophyllide. Chlorophyllide + Oxidized ferredoxin + 2 ADP + 2 Orthophosphate <=> Protochlorophyllide + Reduced ferredoxin + 2 ATP + 2 H2O (R06282, EC 1.3.7.7). Catalysed by light-independent protochlorophyllide reductase subunit L: bchL (RVY76_14215); light-independent protochlorophyllide reductase subunit N: RVY76_14200; light-independent protochlorophyllide reductase subunit B: bchB (RVY76_14205).
* Divinylprotochlorophyllide <=> Protochlorophyllide. Divinylprotochlorophyllide + NADPH + H+ <=> Protochlorophyllide + NADP+ (R06896, EC 1.3.1.75). Catalysed by divinyl chlorophyllide a 8-vinyl-reductase: RVY76_02280.
* Heme <=> Heme O. Heme + H2O + trans,trans-Farnesyl diphosphate <=> Heme O + Diphosphate (R07411, EC 2.5.1.141). Catalysed by heme o synthase: cyoE (RVY76_11605).
* Heme O <=> Heme A. Heme O + H2O + 2 Acceptor <=> Heme A + 2 Reduced acceptor (R07412, EC 1.17.99.9). Catalysed by heme a synthase: RVY76_04195.
* Hydroxyproline <=> L-1-Pyrroline-3-hydroxy-5-carboxylate. Hydroxyproline + NAD+ <=> L-1-Pyrroline-3-hydroxy-5-carboxylate + NADH + H+ (R03291, EC 1.5.1.2). Catalysed by pyrroline-5-carboxylate reductase: proC.
* Hydroxyproline <=> L-1-Pyrroline-3-hydroxy-5-carboxylate. Hydroxyproline + NADP+ <=> L-1-Pyrroline-3-hydroxy-5-carboxylate + NADPH + H+ (R03293, EC 1.5.1.2). Catalysed by pyrroline-5-carboxylate reductase: proC.
* alpha-D-Ribose 1-phosphate <=> D-Ribose 5-phosphate (R01057, EC 5.4.2.2, 5.4.2.7). Catalysed by phosphoglucomutase: RVY76_07500; phosphopentomutase: RVY76_02030.
* UMP <=> UTP. UTP + H2O <=> UMP + Diphosphate (R00662, EC 3.6.1.9, 3.6.1.-). Catalysed by nucleoside triphosphate diphosphatase: mazG; nucleoside triphosphate pyrophosphatase: RVY76_03340.
* UMP <=> Uridine. UMP + H2O <=> Uridine + Orthophosphate (R00963, EC 3.1.3.5). Catalysed by 5'/3'-nucleotidase: surE; 5'-nucleotidase / UDP-sugar diphosphatase: RVY76_02110.
* UMP <=> Uracil. UMP + Diphosphate <=> Uracil + 5-Phospho-alpha-D-ribose 1-diphosphate (R00966, EC 2.4.2.9). Catalysed by uracil phosphoribosyltransferase: upp (RVY76_02040).
* Thiamin diphosphate <=> Thiamin monophosphate. Thiamin diphosphate + H2O <=> Thiamin monophosphate + Orthophosphate (R00615, EC 3.6.1.-). Catalysed by ribosome biogenesis GTPase / thiamine phosphate phosphatase: rsgA.
* Thiamin diphosphate <=> Thiamin triphosphate. Thiamin diphosphate + ADP <=> Thiamin triphosphate + AMP (R11319, EC 2.7.4.3). Catalysed by adenylate kinase: RVY76_01630.

Name of this pathway: Metabolic pathways - Palleronia sp. LCG004
KEGG pathway plcg01100
